D-galactose degradation I (Leloir pathway) in an organism or community that the file does not name
Subsystem of HS (PaulineGHG/aucomana), a genome-scale metabolic model of an organism or community that the file does not name. It holds 5 reactions and 8 genes.

1. galactose mutarotase
   β-D-galactopyranose <-> α-D-galactopyranose  (cytosol)
   Genes: (EcHS_A1865) or (EcHS_A2696) or (EcHS_A0810)

2. galactokinase
   α-D-galactopyranose + ATP <-> H+ + α-D-galactose 1-phosphate + ADP  (cytosol)
   Genes: EcHS_A0811

3. UDPglucose:alpha-D-galactose-1-phosphate uridylyltransferase
   UDP-α-D-glucose + α-D-galactose 1-phosphate <-> UDP-α-D-galactose + α-D-glucopyranose 1-phosphate  (cytosol)
   Genes: EcHS_A0812

4. UDP-glucose 4-epimerase
   UDP-α-D-glucose <-> UDP-α-D-galactose  (cytosol)
   Genes: EcHS_A0813

5. phosphoglucomutase, alpha-D-glucose phosphate-specific
   α-D-glucopyranose 1-phosphate <-> D-glucopyranose 6-phosphate  (cytosol)
   Genes: (EcHS_A0735) or (EcHS_A3368)